# Cardiolipin Biosynthesis CL(i-13:0/20:0/23:0/a-25:0) (PW247969)

Organism: Homo sapiens
Category: Metabolic

## Summary
Cardiolipin (CL) is an important component of the inner mitochondrial membrane where it constitutes about 20% of the total lipid composition. It is essential for the optimal function of numerous enzymes that are involved in mitochondrial energy metabolism (Wikipedia). Cardiolipin biosynthesis occurs mainly in the mitochondria, but there also exists an alternative synthesis route for CDP-diacylglycerol that takes place in the endoplasmic reticulum. This second route may supplement this pathway. All membrane-localized enzymes are coloured dark green in the image. First, dihydroxyacetone phosphate (or glycerone phosphate) from glycolysis is used by the cytosolic enzyme glycerol-3-phosphate dehydrogenase [NAD(+)] to synthesize sn-glycerol 3-phosphate. Second, the mitochondrial outer membrane enzyme glycerol-3-phosphate acyltransferase esterifies an acyl-group to the sn-1 position of sn-glycerol 3-phosphate to form 1-acyl-sn-glycerol 3-phosphate (lysophosphatidic acid or LPA). Third, the enzyme 1-acyl-sn-glycerol-3-phosphate acyltransferase converts LPA into phosphatidic acid (PA or 1,2-diacyl-sn-glycerol 3-phosphate) by esterifying an acyl-group to the sn-2 position of the glycerol backbone. PA is then transferred to the inner mitochondrial membrane to continue cardiolipin synthesis. Fourth, magnesium-dependent phosphatidate cytidylyltransferase catalyzes the conversion of PA into CDP-diacylglycerol. Fifth, CDP-diacylglycerol--glycerol-3-phosphate 3-phosphatidyltransferase synthesizes phosphatidylglycerophosphate (PGP). Sixth, phosphatidylglycerophosphatase and protein-tyrosine phosphatase dephosphorylates PGP to form phosphatidylglycerol (PG). Last, cardiolipin synthase catalyzes the synthesis of cardiolipin by transferring a phosphatidyl group from a second CDP-diacylglycerol to PG. It requires a divalent metal cation cofactor.

## Reactions among these elements
1. Dihydroxyacetone phosphate + NADH => Glycerol 3-phosphate + NAD; catalyst: Glycerol-3-phosphate dehydrogenase [NAD(+)], cytoplasmic (GPD1)
2. Isotridecanoyl-CoA + Glycerol 3-phosphate => Coenzyme A + LysoPA(i-13:0/0:0); catalyst: Glycerol-3-phosphate acyltransferase (GPAM)

## Proteins
Glycerol-3-phosphate dehydrogenase [NAD(+)], cytoplasmic (GPD1, P21695); 1-Acyl-sn-glycerol-3-phosphate acyltransferase epsilon (AGPAT5, Q9NUQ2); Phosphatidate cytidylyltransferase 2 (CDS2, O95674); CDP-diacylglycerol--glycerol-3-phosphate 3-phosphatidyltransferase, mitochondrial (PGS1, Q32NB8); Phosphatidylglycerophosphatase and protein-tyrosine phosphatase 1 (PTPMT1, Q8WUK0); Cardiolipin synthase (CRLS1, Q9UJA2); Glycerol-3-phosphate acyltransferase

## Genes in the diagram
GPAM

## Metabolites
Coenzyme A; Cytidine monophosphate; Cytidine triphosphate; Dihydroxyacetone phosphate; Eicosanoyl-CoA; Glycerol 3-phosphate; Hydrogen Ion; Isotridecanoyl-CoA; LysoPA(i-13:0/0:0); NAD; NADH; PG(16:0/16:0); Phosphate; Pyrophosphate; Water

## References
PMID 16678169, PMID 21173190, PMID 22409430, PMID 16460752